23973 (SBRG/Pseudomonas_putida_GEMs): Propanoate metabolism
Organism: an organism or community that the file does not name
5 reactions and 4 genes.
The model file names no subsystems; reactions are grouped by the subsystem or pathway that their identifiers have in BiGG, VMH, KEGG or MetaCyc, so a group may be only a fragment of its pathway.

1. acetoacetyl CoA synthetase, EC 6.2.1.16
   Acetoacetate + ATP + Coenzyme A → Acetoacetyl-CoA + AMP + Diphosphate  (cytosol)
   Genes: PP_3071

2. acetyl CoA synthase propionate, EC 6.2.1.1
   ATP + Coenzyme A + Propionate (n-C3:0) → AMP + Propanoyl-CoA + Diphosphate  (cytosol)
   Genes: PP_2351

3. S Methylmalonate semialdehydeNAD oxidoreductase CoA propanoylating, EC 1.2.1.27
   Coenzyme A + (S)-Methylmalonate semialdehyde + Nicotinamide adenine dinucleotide → CO2 + Nicotinamide adenine dinucleotide - reduced + Propanoyl-CoA  (cytosol)
   Genes: PP_4667

4. 2 HydroxybutyrateNAD oxidoreductase, EC 1.1.1.27
   2 Hydroxybutyrate + Nicotinamide adenine dinucleotide ⇌ 2-Oxobutanoate + H+ + Nicotinamide adenine dinucleotide - reduced  (cytosol)
   Rhea 36371, 36372; KEGG R01000; MetaNetX MNXR139020

5. 3-hydroxypropionate dehydrogenase, EC 1.1.1.59
   3-Hydroxypropanoate + Nicotinamide adenine dinucleotide → H+ + Malonate semialdehyde + Nicotinamide adenine dinucleotide - reduced  (cytosol)
   Genes: 31800_02461
   Rhea http://identifiers.org/rhea/13357, http://identifiers.org/rhea/13358

Genes: PP_3071, PP_2351, PP_4667, 31800_02461